Pathway: Carbon fixation pathways in prokaryotes - Pseudomonas aeruginosa B18
KEGG pathway sech00720
Organism: Pseudomonas aeruginosa B18 (Prokaryotes > Bacteria > other Gammaproteobacteria > Pseudomonas)
Genes are placed on KEGG's reference pathway by orthology. The organism may not use every step.
Class: Metabolism > Energy metabolism

Carbon fixation is an important pathway for autotrophs living in various environments. Plants and cyanobacteria fix CO2 as organic compounds using solar energy mainly by the reductive pentose phosphate cycle (also called Calvin cycle, Calvin-Benson cycle, or Calvin-Benson-Bassham cycle). There are, at least, five additional carbon fixation pathways known to exist in autotrophic bacteria and archaea, which differ in reducing compounds, energy source, and oxygen sensitivity of enzymes. (i) The reductive citric acid cycle (Arnon-Buchanan cycle) is found in microaerophiles and anaerobes, such as green sulfur bacteria. In one complete turn of this cycle, four molecules of CO2 are fixed by the enzymes that are sensitive to oxygen, resulting in the production of one molecule of oxaloacetate, which is itself an intermediate of the cycle. (ii) The reductive acetyl-CoA pathway (Wood-Ljungdahl pathway) is found in strictly anaerobic bacteria and archaea (Proteobacteria, Planctomycetes, Spirochaetes, and Euryarchaeota), some of which are methane-forming. A bifunctional enzyme, carbon monoxide dehydrogenase/acetyl-CoA synthase, catalyzes the reactions from CO2 to CO and from CO2 to a methyl group, and then to generate acetyl-CoA. (iii) The 3-hydroxypropionate bicycle is found in some green non-sulphur bacteria of the family Chloroflexaceae. In one complete turn of this bicycle, three molecules of bicarbonate are converted into one molecule of pyruvate. In addition, this bicycle provides the secondary benefit of useful intermediates for biosynthesis: acetyl-CoA, glyoxylate, and succinyl-CoA. (iv) The hydroxypropionate-hydroxybutyrate cycle is found in aerobic Crenarchaeota, Acidianus, Metallosphaera, and Sulfolobales. Some of the intermediates and the carboxylation reactions are the same as in the 3-hydroxypropionate bicycle. One complete turn of this cycle generates two molecules of acetyl-CoA, one of which is reutilized in the the cycle and the other is removed for cell material biosynthesis. (v) The dicarboxylate-hydroxybutyrate cycle was named after its intermediates: succinate (a kind of dicarboxylate) and hydroxybutyrate. This cycle has been found only in Ignicoccus hospitals, a strictly anaerobic hyperthermophilic archaea. Recent genome study suggests that this cycle may exist in Desulfurococcales (to which Ignicoccus belongs) and Thermoproteales (a taxon close to the origin of archaea). The first half of the cycle, from acetyl-CoA to succinate-CoA, corresponds to the reductive citric acid cycle and the latter half of the cycle, from succinate-CoA to two molecules of acetyl-CoA, corresponds to the hydroxypropionate-hydroxybutyrate cycle.

Phosphate acetyltransferase-acetate kinase pathway, acetyl-CoA => acetate (module M00579, complete in this genome):
Step 1: Acetyl-CoA <=> Acetyl phosphate. Acetyl-CoA + Orthophosphate <=> CoA + Acetyl phosphate (R00230, EC 2.3.1.8). Catalysed by phosphate acetyltransferase: B18_15820.
Step 2: Acetyl phosphate <=> Acetate. ATP + Acetate <=> ADP + Acetyl phosphate (R00315, EC 2.7.2.1). Catalysed by acetate kinase: B18_15825.

Reductive citrate cycle (Arnon-Buchanan cycle) (module M00173, partly present):
Step 1: Acetyl-CoA => Pyruvate. Reaction R01196 or R10866. No gene is listed for this step.
Step 2: Pyruvate => Phosphoenolpyruvate. ATP + Pyruvate + H2O <=> AMP + Phosphoenolpyruvate + Orthophosphate (R00199, EC 2.7.9.2). Catalysed by pyruvate, water dikinase: B18_20675.
Step 3: Phosphoenolpyruvate => Oxaloacetate. Orthophosphate + Oxaloacetate <=> H2O + Phosphoenolpyruvate + CO2 (R00345, EC 4.1.1.31). Catalysed by phosphoenolpyruvate carboxylase: B18_01420.
* Alternative to steps 2-3: Pyruvate => Oxaloacetate. ATP + Pyruvate + HCO3- <=> ADP + Orthophosphate + Oxaloacetate (R00344, EC 6.4.1.1). Catalysed by pyruvate carboxylase subunit A: B18_08585; pyruvate carboxylase subunit B: B18_08590.
Step 4: Oxaloacetate => (S)-Malate. Reaction R00342. No gene is listed for this step.
Step 5: (S)-Malate <=> Fumarate. (S)-Malate <=> Fumarate + H2O (R01082, EC 4.2.1.2). Catalysed by fumarate hydratase, class I: B18_14695; fumarate hydratase, class II: B18_13795, B18_15915.
Step 6: Fumarate <=> Succinate. Quinone + Succinate <=> Hydroquinone + Fumarate (R02164, EC 1.3.5.1). Catalysed by succinate dehydrogenase flavoprotein subunit: B18_19700; succinate dehydrogenase iron-sulfur subunit: B18_19705; succinate dehydrogenase cytochrome b subunit: B18_19690; succinate dehydrogenase membrane anchor subunit: B18_19695.
Step 7: Succinate => Succinyl-CoA. ATP + Succinate + CoA <=> ADP + Orthophosphate + Succinyl-CoA (R00405, EC 6.2.1.5). Catalysed by succinyl-CoA synthetase alpha subunit: B18_19730; succinyl-CoA synthetase beta subunit: B18_19725.
Step 8: Succinyl-CoA => 2-Oxoglutarate. Reaction R01197. No gene is listed for this step.
Step 9: 2-Oxoglutarate => Isocitrate. Isocitrate + NADP+ <=> 2-Oxoglutarate + CO2 + NADPH + H+ (R00267, EC 1.1.1.42). Catalysed by isocitrate dehydrogenase: B18_25555, B18_25560.
Step 10: Isocitrate => cis-Aconitate. Isocitrate <=> cis-Aconitate + H2O (R01900, EC 4.2.1.3). Catalysed by aconitate hydratase: B18_19590; aconitate hydratase 2 / 2-methylisocitrate dehydratase: B18_20760.
Step 11: cis-Aconitate => Citrate. Citrate <=> cis-Aconitate + H2O (R01325, EC 4.2.1.3). Catalysed by aconitate hydratase: B18_19590; aconitate hydratase 2 / 2-methylisocitrate dehydratase: B18_20760.
Step 12: Citrate => (3S)-Citryl-CoA. Reaction R01322. No gene is listed for this step.
Step 13: (3S)-Citryl-CoA => Oxaloacetate + Acetyl-CoA. Reaction R00354. No gene is listed for this step.

Further reactions:
* Acetyl-CoA => Malonyl-CoA. ATP + Acetyl-CoA + HCO3- <=> ADP + Orthophosphate + Malonyl-CoA (R00742, EC 6.4.1.2). Catalysed by acetyl-CoA carboxylase, biotin carboxylase subunit: B18_05395, B18_11620; acetyl-CoA carboxylase carboxyl transferase subunit alpha: B18_01180; acetyl-CoA carboxylase carboxyl transferase subunit beta: B18_28550; acetyl-CoA carboxylase biotin carboxyl carrier protein: B18_05400, B18_11625.
* Acetoacetyl-CoA => Acetyl-CoA. 2 Acetyl-CoA <=> CoA + Acetoacetyl-CoA (R00238, EC 2.3.1.9). Catalysed by acetyl-CoA C-acetyltransferase: B18_02665, B18_12020, B18_20505, B18_21905, B18_24850.
* 10-Formyltetrahydrofolate => 5,10-Methenyltetrahydrofolate. 5,10-Methenyltetrahydrofolate + H2O <=> 10-Formyltetrahydrofolate + H+ (R01655, EC 3.5.4.9). Catalysed by methylenetetrahydrofolate dehydrogenase (NADP+) / methenyltetrahydrofolate cyclohydrolase: B18_20805.
* 5,10-Methenyltetrahydrofolate => 5,10-Methylenetetrahydrofolate. 5,10-Methylenetetrahydrofolate + NADP+ <=> 5,10-Methenyltetrahydrofolate + NADPH (R01220, EC 1.5.1.5). Catalysed by methylenetetrahydrofolate dehydrogenase (NADP+) / methenyltetrahydrofolate cyclohydrolase: B18_20805.
* 5,10-Methylenetetrahydrofolate => 5-Methyltetrahydrofolate. 5-Methyltetrahydrofolate + NAD+ <=> 5,10-Methylenetetrahydrofolate + NADH + H+ (R07168, EC 1.5.1.54). Catalysed by methylenetetrahydrofolate reductase (NADH): B18_05715.
* Acetate => Acetyl-CoA. ATP + Acetate + CoA <=> AMP + Diphosphate + Acetyl-CoA (R00235, EC 6.2.1.1). Catalysed by acetyl-CoA synthetase: B18_12290, B18_16085, B18_24860.

Modules complete in this genome:
* Phosphate acetyltransferase-acetate kinase pathway, acetyl-CoA => acetate (M00579)
